Pathway: Aminoacyl-tRNA biosynthesis - Shewanella sp. Arc9-LZ
KEGG pathway shea00970
Organism: Shewanella sp. Arc9-LZ (Prokaryotes > Bacteria > other Gammaproteobacteria > Shewanella)
Genes are placed on KEGG's reference pathway by orthology. The organism may not use every step.
Class: Genetic Information Processing > Translation

## Reactions
- L-Tyrosine => L-Tyrosyl-tRNA(Tyr). ATP + L-Tyrosine + tRNA(Tyr) <=> AMP + Diphosphate + L-Tyrosyl-tRNA(Tyr) (R02918, EC 6.1.1.1). Catalysed by tyrosyl-tRNA synthetase: GUY17_15900.
- L-Alanine => L-Alanyl-tRNA. ATP + L-Alanine + tRNA(Ala) <=> AMP + Diphosphate + L-Alanyl-tRNA (R03038, EC 6.1.1.7). Catalysed by alanyl-tRNA synthetase: alaS (GUY17_05680).
- L-Arginine => L-Arginyl-tRNA(Arg). ATP + L-Arginine + tRNA(Arg) <=> AMP + Diphosphate + L-Arginyl-tRNA(Arg) (R03646, EC 6.1.1.19). Catalysed by arginyl-tRNA synthetase: argS (GUY17_19500).
- L-Asparagine => L-Asparaginyl-tRNA(Asn). ATP + L-Asparagine + tRNA(Asn) <=> AMP + Diphosphate + L-Asparaginyl-tRNA(Asn) (R03648, EC 6.1.1.22). Catalysed by asparaginyl-tRNA synthetase: asnS (GUY17_11550).
- L-Cysteine => L-Cysteinyl-tRNA(Cys). ATP + L-Cysteine + tRNA(Cys) <=> AMP + Diphosphate + L-Cysteinyl-tRNA(Cys) (R03650, EC 6.1.1.16). Catalysed by cysteinyl-tRNA synthetase: GUY17_07085.
- L-Glutamine => Glutaminyl-tRNA. ATP + L-Glutamine + tRNA(Gln) <=> AMP + Diphosphate + Glutaminyl-tRNA (R03652, EC 6.1.1.18). Catalysed by glutaminyl-tRNA synthetase: glnS (GUY17_07060).
- Glycine => Glycyl-tRNA(Gly). ATP + Glycine + tRNA(Gly) <=> AMP + Diphosphate + Glycyl-tRNA(Gly) (R03654, EC 6.1.1.14). Catalysed by glycyl-tRNA synthetase alpha chain: glyQ (GUY17_00035); glycyl-tRNA synthetase beta chain: glyS (GUY17_00030).
- L-Histidine => L-Histidyl-tRNA(His). ATP + L-Histidine + tRNA(His) <=> AMP + Diphosphate + L-Histidyl-tRNA(His) (R03655, EC 6.1.1.21). Catalysed by histidyl-tRNA synthetase: hisS (GUY17_06115).
- L-Isoleucine => L-Isoleucyl-tRNA(Ile). ATP + L-Isoleucine + tRNA(Ile) <=> AMP + Diphosphate + L-Isoleucyl-tRNA(Ile) (R03656, EC 6.1.1.5). Catalysed by isoleucyl-tRNA synthetase: ileS (GUY17_15500).
- L-Leucine => L-Leucyl-tRNA. ATP + L-Leucine + tRNA(Leu) <=> AMP + Diphosphate + L-Leucyl-tRNA (R03657, EC 6.1.1.4). Catalysed by leucyl-tRNA synthetase: leuS (GUY17_16685).
- L-Lysine => L-Lysyl-tRNA. ATP + L-Lysine + tRNA(Lys) <=> AMP + Diphosphate + L-Lysyl-tRNA (R03658, EC 6.1.1.6). Catalysed by lysyl-tRNA synthetase, class II: lysS (GUY17_03195).
- L-Methionine => L-Methionyl-tRNA. ATP + L-Methionine + tRNA(Met) <=> AMP + Diphosphate + L-Methionyl-tRNA (R03659, EC 6.1.1.10). Catalysed by methionyl-tRNA synthetase: metG (GUY17_12010).
- L-Methionyl-tRNA + 10-Formyltetrahydrofolate <=> Tetrahydrofolate + N-Formylmethionyl-tRNA (R03940, EC 2.1.2.9). Catalysed by methionyl-tRNA formyltransferase: GUY17_00115.
- L-Phenylalanine => L-Phenylalanyl-tRNA(Phe). ATP + L-Phenylalanine + tRNA(Phe) <=> AMP + Diphosphate + L-Phenylalanyl-tRNA(Phe) (R03660, EC 6.1.1.20). Catalysed by phenylalanyl-tRNA synthetase alpha chain: pheS (GUY17_08920); phenylalanyl-tRNA synthetase beta chain: pheT (GUY17_08925).
- L-Proline => L-Prolyl-tRNA(Pro). ATP + L-Proline + tRNA(Pro) <=> AMP + Diphosphate + L-Prolyl-tRNA(Pro) (R03661, EC 6.1.1.15). Catalysed by prolyl-tRNA synthetase: GUY17_14730.
- L-Serine => L-Seryl-tRNA(Ser). ATP + L-Serine + tRNA(Ser) <=> AMP + Diphosphate + L-Seryl-tRNA(Ser) (R03662, EC 6.1.1.11). Catalysed by seryl-tRNA synthetase: serS (GUY17_09370).
- L-Threonine => L-Threonyl-tRNA(Thr). ATP + L-Threonine + tRNA(Thr) <=> AMP + Diphosphate + L-Threonyl-tRNA(Thr) (R03663, EC 6.1.1.3). Catalysed by threonyl-tRNA synthetase: thrS (GUY17_10660).
- L-Tryptophan => L-Tryptophanyl-tRNA(Trp). ATP + L-Tryptophan + tRNA(Trp) <=> AMP + Diphosphate + L-Tryptophanyl-tRNA(Trp) (R03664, EC 6.1.1.2). Catalysed by tryptophanyl-tRNA synthetase: trpS (GUY17_02015).
- L-Valine => L-Valyl-tRNA(Val). ATP + L-Valine + tRNA(Val) <=> AMP + Diphosphate + L-Valyl-tRNA(Val) (R03665, EC 6.1.1.9). Catalysed by valyl-tRNA synthetase: GUY17_04985.
- L-Aspartate => L-Aspartyl-tRNA(Asp). tRNA(Asp) + L-Aspartate + ATP <=> L-Aspartyl-tRNA(Asp) + Diphosphate + AMP (R05577, EC 6.1.1.12). Catalysed by aspartyl-tRNA synthetase: aspS (GUY17_11690).
- L-Glutamate => L-Glutamyl-tRNA(Glu). tRNA(Glu) + L-Glutamate + ATP <=> L-Glutamyl-tRNA(Glu) + Diphosphate + AMP (R05578, EC 6.1.1.17). Catalysed by glutamyl-tRNA synthetase: gltX (GUY17_14530).
- L-Serine => L-Seryl-tRNA(Sec). ATP + L-Serine + tRNA(Sec) <=> AMP + Diphosphate + L-Seryl-tRNA(Sec) (R08218, EC 6.1.1.11). Catalysed by seryl-tRNA synthetase: serS.

## Other genes on the map
- GUY17_00675: tRNA-Ala [K14218]
- GUY17_08165: tRNA-Ala [K14218]
- GUY17_14535: tRNA-Ala [K14218]
- GUY17_14570: tRNA-Ala [K14218]
- GUY17_19685: tRNA-Ala [K14218]
- GUY17_20820: tRNA-Ala [K14218]
- GUY17_02250: tRNA-Arg [K14219]
- GUY17_05695: tRNA-Arg [K14219]
- GUY17_05700: tRNA-Arg [K14219]
- GUY17_05705: tRNA-Arg [K14219]
- GUY17_05715: tRNA-Arg [K14219]
- GUY17_06300: tRNA-Arg [K14219]
- GUY17_07100: tRNA-Arg [K14219]
- GUY17_11575: tRNA-Asn [K14220]
- GUY17_11580: tRNA-Asn [K14220]
- GUY17_11585: tRNA-Asn [K14220]
- GUY17_11590: tRNA-Asn [K14220]
- GUY17_11595: tRNA-Asn [K14220]
- GUY17_01000: tRNA-Asp [K14221]
- GUY17_11785: tRNA-Asp [K14221]
- GUY17_11790: tRNA-Asp [K14221]
- GUY17_20770: tRNA-Asp [K14221]
- GUY17_06905: tRNA-Cys [K14222]
- GUY17_10180: tRNA-Cys [K14222]
- GUY17_16590: tRNA-Gln [K14223]
- GUY17_16605: tRNA-Gln [K14223]
- GUY17_16610: tRNA-Gln [K14223]
- GUY17_14540: tRNA-Glu [K14224]
- GUY17_14545: tRNA-Glu [K14224]
- GUY17_14550: tRNA-Glu [K14224]
- GUY17_14555: tRNA-Glu [K14224]
- GUY17_14560: tRNA-Glu [K14224]
- GUY17_14565: tRNA-Glu [K14224]
- GUY17_00715: tRNA-Gly [K14225]
- GUY17_06900: tRNA-Gly [K14225]
- GUY17_10175: tRNA-Gly [K14225]
- GUY17_17665: tRNA-Gly [K14225]
- GUY17_17670: tRNA-Gly [K14225]
- GUY17_17675: tRNA-Gly [K14225]
- GUY17_02255: tRNA-His [K14226]
- GUY17_07105: tRNA-His [K14226]
- GUY17_00670: tRNA-Ile [K14227]
- GUY17_08160: tRNA-Ile [K14227]
- GUY17_19690: tRNA-Ile [K14227]
- GUY17_20825: tRNA-Ile [K14227]
- GUY17_02795: tRNA-Leu [K14228]
- GUY17_05325: tRNA-Leu [K14228]
- GUY17_06910: tRNA-Leu [K14228]
- GUY17_10185: tRNA-Leu [K14228]
- GUY17_13235: tRNA-Leu [K14228]
- GUY17_16595: tRNA-Leu [K14228]
- GUY17_16615: tRNA-Leu [K14228]
- GUY17_16895: tRNA-Leu [K14228]
- GUY17_13075: tRNA-Lys [K14229]
- GUY17_13080: tRNA-Lys [K14229]
- GUY17_13085: tRNA-Lys [K14229]
- GUY17_13090: tRNA-Lys [K14229]
- GUY17_13095: tRNA-Lys [K14229]
- GUY17_13100: tRNA-Lys [K14229]
- GUY17_05330: tRNA-Met [K14230]
- GUY17_14205: tRNA-Met [K14230]
- GUY17_14210: tRNA-Met [K14230]
- GUY17_14215: tRNA-Met [K14230]
- GUY17_14220: tRNA-Met [K14230]
- GUY17_14225: tRNA-Met [K14230]
- GUY17_16025: tRNA-Ile [K14230]
- GUY17_16600: tRNA-Met [K14230]
- GUY17_16620: tRNA-Met [K14230]
- GUY17_15425: tRNA-Phe [K14231]
- GUY17_16890: tRNA-Phe [K14231]
- GUY17_02260: tRNA-Pro [K14232]
- GUY17_02265: tRNA-Pro [K14232]
- GUY17_02270: tRNA-Pro [K14232]
- GUY17_02365: tRNA-Pro [K14232]
- GUY17_02370: tRNA-Pro [K14232]
- GUY17_02375: tRNA-Pro [K14232]
- GUY17_07095: tRNA-Pro [K14232]
- GUY17_07605: tRNA-Pro [K14232]
- GUY17_05690: tRNA-Ser [K14233]
- GUY17_05710: tRNA-Ser [K14233]
- GUY17_09405: tRNA-Ser [K14233]
- GUY17_11465: tRNA-Ser [K14233]
- GUY17_14165: tRNA-Ser [K14233]
- GUY17_18690: tRNA-Ser [K14233]
- GUY17_00705: tRNA-Thr [K14234]
- GUY17_15430: tRNA-Thr [K14234]
- GUY17_19660: tRNA-Thr [K14234]
- GUY17_19670: tRNA-Thr [K14234]
- GUY17_20795: tRNA-Thr [K14234]
- GUY17_20805: tRNA-Thr [K14234]
- GUY17_16815: tRNA-Trp [K14235]
- GUY17_00710: tRNA-Tyr [K14236]
- GUY17_09860: tRNA-Tyr [K14236]
- GUY17_09865: tRNA-Tyr [K14236]
- GUY17_09870: tRNA-Tyr [K14236]
- GUY17_10680: tRNA-Val [K14237]
- GUY17_10685: tRNA-Val [K14237]
- GUY17_14500: tRNA-Val [K14237]
- GUY17_14505: tRNA-Val [K14237]
- GUY17_14510: tRNA-Val [K14237]
- GUY17_14515: tRNA-Val [K14237]
- GUY17_14520: tRNA-Val [K14237]
- GUY17_14525: tRNA-Val [K14237]
